Cardiolipin Biosynthesis CL(a-15:0/i-15:0/16:0/18:0) (SMP0399964)

Organism: Homo sapiens
Category: Metabolite Pathway / Metabolic

Summary:
Cardiolipin (CL) is an important component of the inner mitochondrial membrane where it constitutes about 20% of the total lipid composition. It is essential for the optimal function of numerous enzymes that are involved in mitochondrial energy metabolism (Wikipedia). Cardiolipin biosynthesis occurs mainly in the mitochondria, but there also exists an alternative synthesis route for CDP-diacylglycerol that takes place in the endoplasmic reticulum. This second route may supplement this pathway. All membrane-localized enzymes are coloured dark green in the image. First, dihydroxyacetone phosphate (or glycerone phosphate) from glycolysis is used by the cytosolic enzyme glycerol-3-phosphate dehydrogenase [NAD(+)] to synthesize sn-glycerol 3-phosphate. Second, the mitochondrial outer membrane enzyme glycerol-3-phosphate acyltransferase esterifies an acyl-group to the sn-1 position of sn-glycerol 3-phosphate to form 1-acyl-sn-glycerol 3-phosphate (lysophosphatidic acid or LPA). Third, the enzyme 1-acyl-sn-glycerol-3-phosphate acyltransferase converts LPA into phosphatidic acid (PA or 1,2-diacyl-sn-glycerol 3-phosphate) by esterifying an acyl-group to the sn-2 position of the glycerol backbone. PA is then transferred to the inner mitochondrial membrane to continue cardiolipin synthesis. Fourth, magnesium-dependent phosphatidate cytidylyltransferase catalyzes the conversion of PA into CDP-diacylglycerol. Fifth, CDP-diacylglycerol--glycerol-3-phosphate 3-phosphatidyltransferase synthesizes phosphatidylglycerophosphate (PGP). Sixth, phosphatidylglycerophosphatase and protein-tyrosine phosphatase dephosphorylates PGP to form phosphatidylglycerol (PG). Last, cardiolipin synthase catalyzes the synthesis of cardiolipin by transferring a phosphatidyl group from a second CDP-diacylglycerol to PG. It requires a divalent metal cation cofactor.

Proteins:
Glycerol-3-phosphate dehydrogenase [NAD(+)], cytoplasmic (GPD1, P21695); 1-Acyl-sn-glycerol-3-phosphate acyltransferase epsilon (AGPAT5, Q9NUQ2); Phosphatidate cytidylyltransferase 2 (CDS2, O95674); CDP-diacylglycerol--glycerol-3-phosphate 3-phosphatidyltransferase, mitochondrial (PGS1, Q32NB8); Phosphatidylglycerophosphatase and protein-tyrosine phosphatase 1 (PTPMT1, Q8WUK0); Cardiolipin synthase (CRLS1, Q9UJA2); Glycerol-3-phosphate acyltransferase

Genes in the diagram:
GPAM

Metabolites:
Anteisopentadecanoyl-CoA; CDP-DG(16:0/18:0); CDP-DG(a-15:0/i-15:0); Coenzyme A; Cytidine monophosphate; Cytidine triphosphate; Dihydroxyacetone phosphate; Glycerol 3-phosphate; Hydrogen Ion; Isopentadecanoyl-CoA; NAD; NADH; PG(16:0/16:0); Phosphate; Pyrophosphate; Water

Reactions among these elements:
1. Dihydroxyacetone phosphate + NADH => Glycerol 3-phosphate + NAD; catalyst: Glycerol-3-phosphate dehydrogenase [NAD(+)], cytoplasmic (GPD1)

References:
PMID 16678169, PMID 21173190, PMID 22409430, PMID 16460752, PMID 24549054, PMID 7772607, PMID 14702039, PMID 17974005